A KEGG organism pathway
Organism: Solea senegalensis (Senegalese sole) (Eukaryotes > Animals > Fishes > other Teleostei) (part 3 of 3)
Genes are placed on KEGG's reference pathway by orthology. The organism may not use every step.

[Further reactions]
- Glutaryl-CoA <=> Crotonoyl-CoA. Glutaryl-CoA + Electron-transferring flavoprotein <=> Crotonoyl-CoA + Reduced electron-transferring flavoprotein + CO2 (R02488, EC 1.3.8.6). Catalysed by glutaryl-CoA dehydrogenase: gcdha (122770503), gcdhb (122785914).
- L-2-Aminoadipate 6-semialdehyde <=> N6-(L-1,3-Dicarboxypropyl)-L-lysine. N6-(L-1,3-Dicarboxypropyl)-L-lysine + NAD+ + H2O <=> L-Glutamate + L-2-Aminoadipate 6-semialdehyde + NADH + H+ (R02313, EC 1.5.1.9). Catalysed by alpha-aminoadipic semialdehyde synthase: aass (122775709).
- N6-(L-1,3-Dicarboxypropyl)-L-lysine <=> L-Lysine. N6-(L-1,3-Dicarboxypropyl)-L-lysine + NADP+ + H2O <=> L-Lysine + 2-Oxoglutarate + NADPH + H+ (R00716, EC 1.5.1.8). Catalysed by alpha-aminoadipic semialdehyde synthase: aass.
- L-2-Aminoadipate <=> L-2-Aminoadipate 6-semialdehyde. L-2-Aminoadipate 6-semialdehyde + NAD+ + H2O <=> L-2-Aminoadipate + NADH + H+ (R03102, EC 1.2.1.31). Catalysed by aldehyde dehydrogenase family 7 member A1: aldh7a1.
- L-2-Aminoadipate <=> L-2-Aminoadipate 6-semialdehyde. L-2-Aminoadipate 6-semialdehyde + NADP+ + H2O <=> L-2-Aminoadipate + NADPH + H+ (R03103, EC 1.2.1.31). Catalysed by aldehyde dehydrogenase family 7 member A1: aldh7a1.
- Cephalosporin C <=> (7R)-7-(5-Carboxy-5-oxopentanoyl)aminocephalosporinate. Cephalosporin C + H2O + Oxygen <=> (7R)-7-(5-Carboxy-5-oxopentanoyl)aminocephalosporinate + Ammonia + Hydrogen peroxide (R07400, EC 1.4.3.3). Catalysed by D-amino-acid oxidase: 122769218.
- S-Adenosyl-L-methionine <=> S-Adenosylmethioninamine. S-Adenosyl-L-methionine + H+ <=> S-Adenosylmethioninamine + CO2 (R00178, EC 4.1.1.50). Catalysed by S-adenosylmethionine decarboxylase: amd1 (122762206), 122784923.
- L-Arginine <=> Urea + L-Ornithine. L-Arginine + H2O <=> L-Ornithine + Urea (R00551, EC 3.5.3.1). Catalysed by arginase: arg1 (122758819), arg2 (122782915).
- L-Arginine <=> L-Citrulline. 2 L-Arginine + 4 Oxygen + 3 NADPH + 3 H+ <=> 2 Nitric oxide + 2 L-Citrulline + 3 NADP+ + 4 H2O (R00557, EC 1.14.13.39). Catalysed by nitric-oxide synthase, brain: nos1 (122769681).
- Propanoyl-CoA <=> (S)-Methylmalonyl-CoA. ATP + Propanoyl-CoA + HCO3- <=> ADP + Orthophosphate + (S)-Methylmalonyl-CoA (R01859, EC 6.4.1.3). Catalysed by propionyl-CoA carboxylase alpha subunit: pcca (122781981); propionyl-CoA carboxylase beta subunit: pccb (122782720).
- Isocitrate <=> 2-Oxoglutarate. Isocitrate + NAD+ <=> 2-Oxoglutarate + CO2 + NADH + H+ (R00709, EC 1.1.1.41). Catalysed by isocitrate dehydrogenase (NAD+): idh3b (122768437), idh3a (122775375), 122776836, idh3g (122776999).
- Isocitrate <=> Oxalosuccinate. Isocitrate + NADP+ <=> Oxalosuccinate + NADPH + H+ (R01899, EC 1.1.1.42). Catalysed by isocitrate dehydrogenase: idh1 (122762131), 122772621, idh2 (122775606).
- Oxalosuccinate <=> 2-Oxoglutarate. Oxalosuccinate <=> 2-Oxoglutarate + CO2 (R00268, EC 1.1.1.42). Catalysed by isocitrate dehydrogenase: idh1, 122772621, idh2.
- (S)-Malate <=> Fumarate. (S)-Malate <=> Fumarate + H2O (R01082, EC 4.2.1.2). Catalysed by fumarate hydratase, class II: 122780835, 122780836.
- D-Glucose 1-phosphate <=> alpha-D-Glucose 6-phosphate (R00959, EC 5.4.2.2). Catalysed by phosphoglucomutase: 122778600, pgm1 (122780373); phosphoglucomutase / phosphopentomutase: pgm2 (122771652).
- alpha-D-Glucose 6-phosphate <=> beta-D-Glucose 6-phosphate (R02739, EC 5.3.1.9). Catalysed by glucose-6-phosphate isomerase: gpib (122772457), gpia (122775396).
- beta-D-Glucose 6-phosphate <=> D-Glucono-1,5-lactone 6-phosphate. beta-D-Glucose 6-phosphate + NADP+ <=> D-Glucono-1,5-lactone 6-phosphate + NADPH + H+ (R02736, EC 1.1.1.363, 1.1.1.49). Catalysed by glucose-6-phosphate 1-dehydrogenase: 122777049, 122777366; hexose-6-phosphate dehydrogenase: h6pd (122768732).
- D-Glucono-1,5-lactone 6-phosphate <=> 6-Phospho-D-gluconate. D-Glucono-1,5-lactone 6-phosphate + H2O <=> 6-Phospho-D-gluconate (R02035, EC 3.1.1.31). Catalysed by 6-phosphogluconolactonase: pgls (122785829); hexose-6-phosphate dehydrogenase: h6pd.
- 6-Phospho-D-gluconate <=> D-Ribulose 5-phosphate. 6-Phospho-D-gluconate + NADP+ <=> D-Ribulose 5-phosphate + CO2 + NADPH + H+ (R01528, EC 1.1.1.44). Catalysed by 6-phosphogluconate dehydrogenase: pgd (122776823).
- 6-Phospho-D-gluconate <=> D-Ribulose 5-phosphate. 6-Phospho-D-gluconate + NAD+ <=> D-Ribulose 5-phosphate + CO2 + NADH + H+ (R10221, EC 1.1.1.343). Catalysed by 6-phosphogluconate dehydrogenase: pgd.
- beta-D-Glucose 6-phosphate <=> D-Glucono-1,5-lactone 6-phosphate. beta-D-Glucose 6-phosphate + NAD+ <=> D-Glucono-1,5-lactone 6-phosphate + NADH + H+ (R10907, EC 1.1.1.363). Catalysed by glucose-6-phosphate 1-dehydrogenase: 122777049, 122777366.
- alpha-D-Glucose 6-phosphate <=> beta-D-Fructose 6-phosphate (R02740, EC 5.3.1.9). Catalysed by glucose-6-phosphate isomerase: gpib, gpia.
- alpha-D-Glucose 6-phosphate <=> D-Fructose 6-phosphate (R13199, EC 5.3.1.9). Catalysed by glucose-6-phosphate isomerase: gpib, gpia.
- D-Glucose 1-phosphate <=> D-Glucose 6-phosphate (R08639, EC 5.4.2.2). Catalysed by phosphoglucomutase: 122778600, pgm1.
- D-Glucose 6-phosphate <=> D-Glucose. ATP + D-Glucose <=> ADP + D-Glucose 6-phosphate (R00299, EC 2.7.1.1, 2.7.1.2). Catalysed by hexokinase: 122760946, hk2 (122770011), 122771882, 122771883, 122780044; glucokinase: gck (122769013).
- D-Glucono-1,5-lactone <=> D-Gluconic acid. D-Glucono-1,5-lactone + H2O <=> D-Gluconic acid (R01519, EC 3.1.1.17). Catalysed by gluconolactonase: rgn (122787026).
- D-Gluconic acid <=> 6-Phospho-D-gluconate. ATP + D-Gluconic acid <=> ADP + 6-Phospho-D-gluconate (R01737, EC 2.7.1.12). Catalysed by gluconokinase: 122769669.
- D-Glucose 6-phosphate <=> D-Glucose. D-Glucose 6-phosphate + H2O <=> D-Glucose + Orthophosphate (R00303, EC 3.1.3.9). Catalysed by glucose-6-phosphatase: g6pc3 (122759357), g6pc1a.2 (122759371), g6pc1a.1 (122759372).
- D-Glucose 6-phosphate <=> D-Fructose 6-phosphate (R00771, EC 5.3.1.9). Catalysed by glucose-6-phosphate isomerase: gpib, gpia.
- D-Glucose 6-phosphate <=> 1D-myo-Inositol 3-phosphate (R07324, EC 5.5.1.4). Catalysed by myo-inositol-1-phosphate synthase: 122783401.
- 1D-myo-Inositol 3-phosphate <=> myo-Inositol. 1D-myo-Inositol 3-phosphate + H2O <=> myo-Inositol + Orthophosphate (R01187, EC 3.1.3.25). Catalysed by myo-inositol-1(or 4)-monophosphatase: 122771021.
- Starch <=> D-Glucose 1-phosphate. Starch + Orthophosphate <=> Amylose + D-Glucose 1-phosphate (R02111, EC 2.4.1.1). Catalysed by glycogen phosphorylase: pygb (122763160), pygmb (122766790), pygma (122779757), pygl (122782856).
- Starch <=> Maltose + Dextrin. Starch <=> Dextrin + Maltose (R02112, EC 3.2.1.1). Catalysed by alpha-amylase: 122781873.
- Maltodextrin <=> Maltose. Maltodextrin + H2O <=> Maltose (R11262, EC 3.2.1.1). Catalysed by alpha-amylase: 122781873.
- alpha,alpha-Trehalose <=> D-Glucose. alpha,alpha-Trehalose + H2O <=> 2 D-Glucose (R00010, EC 3.2.1.28). Catalysed by alpha,alpha-trehalase: treh (122773066).
- Succinate <=> Succinyl-CoA. GTP + Succinate + CoA <=> GDP + Orthophosphate + Succinyl-CoA (R00432, EC 6.2.1.4). Catalysed by succinyl-CoA synthetase alpha subunit: suclg1 (122771616); succinyl-CoA synthetase beta subunit: sucla2 (122757972), suclg2 (122767903).
- Succinate <=> Succinyl-CoA. ITP + Succinate + CoA <=> IDP + Orthophosphate + Succinyl-CoA (R00727, EC 6.2.1.4). Catalysed by succinyl-CoA synthetase alpha subunit: suclg1; succinyl-CoA synthetase beta subunit: sucla2, suclg2.
- Succinate <=> Fumarate. Quinone + Succinate <=> Hydroquinone + Fumarate (R02164, EC 1.3.5.1). Catalysed by succinate dehydrogenase (ubiquinone) flavoprotein subunit: sdha (122774383); succinate dehydrogenase (ubiquinone) iron-sulfur subunit: sdhb (122767635), 122776699; succinate dehydrogenase (ubiquinone) cytochrome b560 subunit: sdhc (122773559); succinate dehydrogenase (ubiquinone) membrane anchor subunit: sdhdb (122773265).
- L-Threonine <=> Glycine. L-Threonine <=> Glycine + Acetaldehyde (R00751, EC 4.1.2.48). Catalysed by threonine aldolase: 122758890.
- L-Threonine <=> 2-Oxobutanoate. L-Threonine <=> 2-Oxobutanoate + Ammonia (R00996, EC 4.3.1.19). Catalysed by threonine dehydratase: 122781927; L-serine/L-threonine ammonia-lyase: 122769170, sdsl.
- Fe-coproporphyrin III <=> Coproporphyrin III. Fe-coproporphyrin III + 2 H+ <=> Coproporphyrin III + Fe2+ (R11329, EC 4.99.1.9). Catalysed by protoporphyrin/coproporphyrin ferrochelatase: fech.
- Aminofructose 6-phosphate <=> Iminoerythrose 4-phosphate. Aminofructose 6-phosphate + D-Ribose 5-phosphate <=> Iminoerythrose 4-phosphate + Sedoheptulose 7-phosphate (R06590, EC 2.2.1.1). Catalysed by transketolase: tkta, tktb, 122777595.
- Cadaverine <=> 5-Aminopentanal. Cadaverine + H2O + Oxygen <=> 5-Aminopentanal + Ammonia + Hydrogen peroxide (R06740, EC 1.4.3.21). Catalysed by primary-amine oxidase: 122785452, 122785453, 122785463.
- AMP <=> ADP. ADP + H2O <=> AMP + Orthophosphate (R00122, EC 3.6.1.5). Catalysed by apyrase: entpd1, entpd3.
- AMP <=> ADP. ATP + AMP <=> 2 ADP (R00127, EC 2.7.4.3). Catalysed by adenylate kinase: ak1 (122758127), ak5 (122765062), 122767966, 122769069, ak4 (122781174), ak7b (122782499), 122783558, 122784045, ak2 (122786241); adenylate kinase: 122761458, 122770046; adenylate/nucleoside-diphosphate kinase: ak9.
- AMP <=> IMP. AMP + H2O <=> IMP + Ammonia (R00181, EC 3.5.4.6). Catalysed by AMP deaminase: 122767861, ampd3a (122772855), 122776158, ampd2b (122777009), ampd1 (122777761).
- IMP <=> 1-(5'-Phosphoribosyl)-5-formamido-4-imidazolecarboxamide. IMP + H2O <=> 1-(5'-Phosphoribosyl)-5-formamido-4-imidazolecarboxamide (R01127, EC 3.5.4.10). Catalysed by phosphoribosylaminoimidazolecarboxamide formyltransferase / IMP cyclohydrolase: atic (122771885).
- IMP <=> Xanthosine 5'-phosphate. IMP + NAD+ + H2O <=> Xanthosine 5'-phosphate + NADH + H+ (R01130, EC 1.1.1.205). Catalysed by IMP dehydrogenase: impdh1b (122766729), impdh1a (122775635), impdh2 (122777885).
- Xanthosine 5'-phosphate <=> Xanthine. Xanthosine 5'-phosphate + Diphosphate <=> Xanthine + 5-Phospho-alpha-D-ribose 1-diphosphate (R02142, EC 2.4.2.8). Catalysed by hypoxanthine phosphoribosyltransferase: hprt1l (122775844), hprt1 (122778414), 122778642.
- Xanthosine 5'-phosphate <=> Xanthosine. Xanthosine 5'-phosphate + H2O <=> Xanthosine + Orthophosphate (R02719, EC 3.1.3.5). Catalysed by 5'-nucleotidase: nt5c2l1 (122758354), 122759602, nt5c2b (122771544), nt5c2a (122781709), 122782524, 122783728, nt5c1aa (122786764); 5'-nucleotidase: nt5e (122784349).
- Xanthosine <=> Xanthine. Xanthosine + Orthophosphate <=> Xanthine + alpha-D-Ribose 1-phosphate (R02297, EC 2.4.2.1). Catalysed by purine-nucleoside phosphorylase: pnp5a (122766481), pnp4a (122767771), pnp5b (122770437), pnp6 (122775688).
- AMP <=> ADP. Nucleoside triphosphate + AMP <=> NDP + ADP (R00333, EC 2.7.4.10). Catalysed by nucleoside-triphosphate--adenylate kinase: ak3 (122758196).
- L-Asparagine <=> L-Aspartate. L-Asparagine + H2O <=> L-Aspartate + Ammonia (R00485, EC 3.5.1.1). Catalysed by L-asparaginase / beta-aspartyl-peptidase: asrgl1 (122781439), si:dkey-103j14.5 (122781495).
- Sulfate <=> Adenylyl sulfate. ATP + Sulfate <=> Diphosphate + Adenylyl sulfate (R00529, EC 2.7.7.4). Catalysed by 3'-phosphoadenosine 5'-phosphosulfate synthase: papss1 (122771213), 122782259.
- L-Asparagine <=> L-Aspartate. ATP + L-Aspartate + L-Glutamine + H2O <=> AMP + Diphosphate + L-Asparagine + L-Glutamate (R00578, EC 6.3.5.4). Catalysed by asparagine synthase (glutamine-hydrolysing): asns (122786767).
- N-Acetylornithine <=> L-Ornithine. N-Acetylornithine + H2O <=> Acetate + L-Ornithine (R00669, EC 3.5.1.14). Catalysed by aminoacylase: 122768796.
- (S)-Lactate <=> Pyruvate. (S)-Lactate + NAD+ <=> Pyruvate + NADH + H+ (R00703, EC 1.1.1.27). Catalysed by L-lactate dehydrogenase: ldhba (122766618), 122775568, ldha (122775775).
- Ethanol <=> Acetaldehyde. Ethanol + NADP+ <=> Acetaldehyde + NADPH + H+ (R00746, EC 1.1.1.2). Catalysed by alcohol dehydrogenase (NADP+): akr1a1a (122769152), akr1a1b (122780292).
- Ethanol <=> Acetaldehyde. Ethanol + NAD+ <=> Acetaldehyde + NADH + H+ (R00754, EC 1.1.1.1). Catalysed by S-(hydroxymethyl)glutathione dehydrogenase / alcohol dehydrogenase: 122778002, 122778852, 122782550, 122782726, 122782727.
- 5-Phosphoribosylamine <=> 5-Phospho-alpha-D-ribose 1-diphosphate. 5-Phosphoribosylamine + Diphosphate + L-Glutamate <=> L-Glutamine + 5-Phospho-alpha-D-ribose 1-diphosphate + H2O (R01072, EC 2.4.2.14). Catalysed by amidophosphoribosyltransferase: ppat (122762458).
- L-Leucine <=> 4-Methyl-2-oxopentanoate. L-Leucine + 2-Oxoglutarate <=> 4-Methyl-2-oxopentanoate + L-Glutamate (R01090, EC 2.6.1.42). Catalysed by branched-chain amino acid aminotransferase: bcat1, 122785094.
- Butanoyl-CoA <=> Crotonoyl-CoA. Butanoyl-CoA + FAD <=> FADH2 + Crotonoyl-CoA (R01175, EC 1.3.3.6, 1.3.8.1, 1.3.8.7). Catalysed by acyl-CoA oxidase: acox3, acox1; butyryl-CoA dehydrogenase: acads (122758111); acyl-CoA dehydrogenase: acadm (122768495); short-chain 2-methylacyl-CoA dehydrogenase: acadsb (122759127).
- alpha-D-Glucose <=> beta-D-Glucose (R01602, EC 5.1.3.3). Catalysed by aldose 1-epimerase: galm (122781721).
- beta-D-Glucose <=> beta-D-Glucose 6-phosphate. ATP + beta-D-Glucose <=> ADP + beta-D-Glucose 6-phosphate (R01600, EC 2.7.1.1, 2.7.1.2). Catalysed by hexokinase: 122760946, hk2, 122771882, 122771883, 122780044; glucokinase: gck.
- beta-D-Glucose <=> beta-D-Glucose 6-phosphate. beta-D-Glucose + ADP <=> beta-D-Glucose 6-phosphate + AMP (R09086, EC 2.7.1.147). Catalysed by ADP-dependent glucokinase: adpgk2 (122772258), adpgk (122776469).
- alpha-D-Glucose <=> alpha-D-Glucose 6-phosphate. ATP + alpha-D-Glucose <=> ADP + alpha-D-Glucose 6-phosphate (R01786, EC 2.7.1.1, 2.7.1.2). Catalysed by hexokinase: 122760946, hk2, 122771882, 122771883, 122780044; glucokinase: gck.
- (S)-3-Hydroxybutanoyl-CoA <=> Acetoacetyl-CoA. (S)-3-Hydroxybutanoyl-CoA + NAD+ <=> Acetoacetyl-CoA + NADH + H+ (R01975, EC 1.1.1.35). Catalysed by 3-hydroxyacyl-CoA dehydrogenase: hadh (122770863); enoyl-CoA hydratase / 3-hydroxyacyl-CoA dehydrogenase / 3,2-trans-enoyl-CoA isomerase: ehhadh (122765508).
- 2-Hexaprenyl-3-methyl-5-hydroxy-6-methoxy-1,4-benzoquinone <=> Ubiquinone-6. 2-Hexaprenyl-3-methyl-5-hydroxy-6-methoxy-1,4-benzoquinone + S-Adenosyl-L-methionine <=> Ubiquinone-6 + S-Adenosyl-L-homocysteine (R02175, EC 2.1.1.64). Catalysed by polyprenyldihydroxybenzoate methyltransferase / 3-demethylubiquinol 3-O-methyltransferase: coq3.
- Bilirubin <=> Bilirubin beta-diglucuronide. 2 UDP-glucuronate + Bilirubin <=> 2 UDP + Bilirubin beta-diglucuronide (R02389, EC 2.4.1.17). Catalysed by glucuronosyltransferase: 122758100, 122758512, 122759406, 122761243, 122765455, ugt5g1 (122766377), ugt2b3 (122769575), 122770061, 122770193, 122771988, 122772429, 122772430, 122772517, 122772518, 122772747, 122775800, 122776337, 122779184, 122780215, 122780216.
- Bilirubin beta-diglucuronide <=> D-Urobilinogen. Bilirubin beta-diglucuronide + 2 H2O + 3 Reduced acceptor <=> D-Urobilinogen + 2 D-Glucuronate + 3 Acceptor (R04979, EC 3.2.1.31). Catalysed by beta-glucuronidase: gusb (122779777).
- Bilirubin <=> Biliverdin. Bilirubin + NAD+ <=> Biliverdin + NADH + H+ (R02391, EC 1.3.1.24). Catalysed by biliverdin reductase: blvra (122781407); biliverdin reductase / flavin reductase: blvrb (122773296).
- Bilirubin <=> Biliverdin. Bilirubin + NADP+ <=> Biliverdin + NADPH + H+ (R02393, EC 1.3.1.24). Catalysed by biliverdin reductase: blvra; biliverdin reductase / flavin reductase: blvrb.
- Prunasin <=> Mandelonitrile. Prunasin + H2O <=> Mandelonitrile + D-Glucose (R02558, EC 3.2.1.21). Catalysed by beta-glucosidase: gba3.
- Long-chain acyl-CoA <=> Long-chain fatty acid. Long-chain acyl-CoA + H2O <=> Long-chain fatty acid + CoA (R09450, EC 3.1.2.2). Catalysed by acyl-coenzyme A thioesterase 1/2/4: 122757970, acot20 (122783883); acyl-coenzyme A thioesterase THEM4: them4 (122774205); acyl-coenzyme A thioesterase 7: acot7 (122776596), 122785260.
- Long-chain acyl-CoA <=> Long-chain alcohol. Long-chain acyl-CoA + 2 NADPH + 2 H+ <=> Long-chain alcohol + 2 NADP+ + CoA (R10104, EC 1.2.1.84). Catalysed by alcohol-forming fatty acyl-CoA reductase: si:dkey-97m3.1 (122766559), far1 (122776011).
- Prunasin <=> Amygdalin. Prunasin + D-Glucose <=> Amygdalin + H2O (R02985, EC 3.2.1.21). Catalysed by beta-glucosidase: gba3.
- (S)-3-Hydroxybutanoyl-CoA <=> Crotonoyl-CoA. (S)-3-Hydroxybutanoyl-CoA <=> Crotonoyl-CoA + H2O (R03026, EC 4.2.1.17). Catalysed by enoyl-CoA hydratase: echs1 (122781989); enoyl-CoA hydratase / 3-hydroxyacyl-CoA dehydrogenase / 3,2-trans-enoyl-CoA isomerase: ehhadh; enoyl-CoA hydratase / long-chain 3-hydroxyacyl-CoA dehydrogenase: hadhab (122783282).
- (S)-2-Methylbutanoyl-CoA <=> 2-Methylbut-2-enoyl-CoA. (S)-2-Methylbutanoyl-CoA + Acceptor <=> 2-Methylbut-2-enoyl-CoA + Reduced acceptor (R03172, EC 1.3.8.1, 1.3.8.5, 1.3.8.7). Catalysed by butyryl-CoA dehydrogenase: acads; acyl-CoA dehydrogenase: acadm; short-chain 2-methylacyl-CoA dehydrogenase: acadsb.
- Links (S)-2-Methylbutanoyl-CoA and CoA. (S)-2-Methylbutanoyl-CoA + Enzyme N6-(dihydrolipoyl)lysine <=> CoA + [Dihydrolipoyllysine-residue (2-methylpropanoyl)transferase] S-(2-methylbutanoyl)dihydrolipoyllysine (R03174, EC 2.3.1.168). Catalysed by 2-oxoisovalerate dehydrogenase E2 component (dihydrolipoyl transacylase): dbt (122780736).
- Lathosterol <=> 5alpha-Cholest-8-en-3beta-ol (R03353, EC 5.3.3.5). Catalysed by cholestenol Delta-isomerase: 122777308.
- Calcidiol <=> Vitamin D3. Calcidiol + [Oxidized NADPH---hemoprotein reductase] + H2O <=> Vitamin D3 + [Reduced NADPH---hemoprotein reductase] + Oxygen (R03611, EC 1.14.14.24). Catalysed by vitamin D 25-hydroxylase: cyp2r1 (122772047).
- 5-Phosphoribosylamine <=> 5'-Phosphoribosylglycinamide. ATP + 5-Phosphoribosylamine + Glycine <=> ADP + Orthophosphate + 5'-Phosphoribosylglycinamide (R04144, EC 6.3.4.13). Catalysed by phosphoribosylamine--glycine ligase / phosphoribosylglycinamide formyltransferase / phosphoribosylformylglycinamidine cyclo-ligase: gart (122760284).
- 5'-Phosphoribosylglycinamide <=> 5'-Phosphoribosyl-N-formylglycinamide. 10-Formyltetrahydrofolate + 5'-Phosphoribosylglycinamide <=> Tetrahydrofolate + 5'-Phosphoribosyl-N-formylglycinamide (R04325, EC 2.1.2.2). Catalysed by phosphoribosylamine--glycine ligase / phosphoribosylglycinamide formyltransferase / phosphoribosylformylglycinamidine cyclo-ligase: gart.
- 5'-Phosphoribosyl-N-formylglycinamide <=> 2-(Formamido)-N1-(5'-phosphoribosyl)acetamidine. ATP + 5'-Phosphoribosyl-N-formylglycinamide + L-Glutamine + H2O <=> ADP + Orthophosphate + 2-(Formamido)-N1-(5'-phosphoribosyl)acetamidine + L-Glutamate (R04463, EC 6.3.5.3). Catalysed by phosphoribosylformylglycinamidine synthase: 122776818, pfas (122781142).
- 2-(Formamido)-N1-(5'-phosphoribosyl)acetamidine <=> Aminoimidazole ribotide. ATP + 2-(Formamido)-N1-(5'-phosphoribosyl)acetamidine <=> ADP + Orthophosphate + Aminoimidazole ribotide (R04208, EC 6.3.3.1). Catalysed by phosphoribosylamine--glycine ligase / phosphoribosylglycinamide formyltransferase / phosphoribosylformylglycinamidine cyclo-ligase: gart.
- 1-(5-Phospho-D-ribosyl)-5-amino-4-imidazolecarboxylate <=> Aminoimidazole ribotide. 1-(5-Phospho-D-ribosyl)-5-amino-4-imidazolecarboxylate <=> Aminoimidazole ribotide + CO2 (R04209, EC 4.1.1.21). Catalysed by phosphoribosylaminoimidazole carboxylase / phosphoribosylaminoimidazole-succinocarboxamide synthase: paics (122762456).
- 1-(5-Phospho-D-ribosyl)-5-amino-4-imidazolecarboxylate <=> 1-(5'-Phosphoribosyl)-5-amino-4-(N-succinocarboxamide)-imidazole. ATP + 1-(5-Phospho-D-ribosyl)-5-amino-4-imidazolecarboxylate + L-Aspartate <=> ADP + Orthophosphate + 1-(5'-Phosphoribosyl)-5-amino-4-(N-succinocarboxamide)-imidazole (R04591, EC 6.3.2.6). Catalysed by phosphoribosylaminoimidazole carboxylase / phosphoribosylaminoimidazole-succinocarboxamide synthase: paics.
- 1-(5'-Phosphoribosyl)-5-amino-4-(N-succinocarboxamide)-imidazole <=> 1-(5'-Phosphoribosyl)-5-amino-4-imidazolecarboxamide. 1-(5'-Phosphoribosyl)-5-amino-4-(N-succinocarboxamide)-imidazole <=> Fumarate + 1-(5'-Phosphoribosyl)-5-amino-4-imidazolecarboxamide (R04559, EC 4.3.2.2). Catalysed by adenylosuccinate lyase: adsl (122785468).
- 1-(5'-Phosphoribosyl)-5-amino-4-imidazolecarboxamide <=> 1-(5'-Phosphoribosyl)-5-formamido-4-imidazolecarboxamide. 10-Formyltetrahydrofolate + 1-(5'-Phosphoribosyl)-5-amino-4-imidazolecarboxamide <=> Tetrahydrofolate + 1-(5'-Phosphoribosyl)-5-formamido-4-imidazolecarboxamide (R04560, EC 2.1.2.3). Catalysed by phosphoribosylaminoimidazolecarboxamide formyltransferase / IMP cyclohydrolase: atic.
- (2S,3S)-3-Hydroxy-2-methylbutanoyl-CoA <=> 2-Methylacetoacetyl-CoA. (2S,3S)-3-Hydroxy-2-methylbutanoyl-CoA + NAD+ <=> 2-Methylacetoacetyl-CoA + NADH + H+ (R04203, EC 1.1.1.178, 1.1.1.35). Catalysed by 3-hydroxyacyl-CoA dehydrogenase: hadh; enoyl-CoA hydratase / 3-hydroxyacyl-CoA dehydrogenase / 3,2-trans-enoyl-CoA isomerase: ehhadh; 3-hydroxyacyl-CoA dehydrogenase / 3-hydroxy-2-methylbutyryl-CoA dehydrogenase: hsd17b10 (122761722).
- (2S,3S)-3-Hydroxy-2-methylbutanoyl-CoA <=> 2-Methylbut-2-enoyl-CoA. (2S,3S)-3-Hydroxy-2-methylbutanoyl-CoA <=> 2-Methylbut-2-enoyl-CoA + H2O (R04204, EC 4.2.1.17). Catalysed by enoyl-CoA hydratase: echs1; enoyl-CoA hydratase / 3-hydroxyacyl-CoA dehydrogenase / 3,2-trans-enoyl-CoA isomerase: ehhadh; enoyl-CoA hydratase / long-chain 3-hydroxyacyl-CoA dehydrogenase: hadhab.
- 1,7-Dimethylxanthine <=> 5-Acetylamino-6-formylamino-3-methyluracil (R07940, EC 2.3.1.5). Catalysed by arylamine N-acetyltransferase: si:dkey-78a14.4 (122772820).
- 1,7-Dimethylxanthine <=> 1,7-Dimethyluric acid. 1,7-Dimethylxanthine + Oxygen + H2O <=> 1,7-Dimethyluric acid + Hydrogen peroxide (R07977, EC 1.17.3.2). Catalysed by xanthine dehydrogenase/oxidase: xdh (122765558).
- alpha-D-Glucose <=> alpha-D-Glucose 6-phosphate. alpha-D-Glucose + ADP <=> alpha-D-Glucose 6-phosphate + AMP (R09085, EC 2.7.1.147). Catalysed by ADP-dependent glucokinase: adpgk2, adpgk.
- Very-long-chain (3R)-3-hydroxyacyl-CoA <=> Very-long-chain 3-oxoacyl-CoA. Very-long-chain (3R)-3-hydroxyacyl-CoA + NADP+ <=> Very-long-chain 3-oxoacyl-CoA + NADPH + H+ (R10826, EC 1.1.1.330). Catalysed by 17beta-estradiol 17-dehydrogenase / very-long-chain 3-oxoacyl-CoA reductase: hsd17b12b (122772712), hsd17b12a (122776505), hsd20b2 (122779464).
- Very-long-chain (3R)-3-hydroxyacyl-CoA <=> Very-long-chain trans-2,3-dehydroacyl-CoA. Very-long-chain (3R)-3-hydroxyacyl-CoA <=> Very-long-chain trans-2,3-dehydroacyl-CoA + H2O (R10827, EC 4.2.1.134). Catalysed by very-long-chain (3R)-3-hydroxyacyl-CoA dehydratase: hacd2 (122765320), hacd4 (122766861), 122772320, hacd3 (122775646), hacd1 (122781287).
- Very-long-chain trans-2,3-dehydroacyl-CoA <=> Very-long-chain acyl-CoA. Very-long-chain acyl-CoA + NADP+ <=> Very-long-chain trans-2,3-dehydroacyl-CoA + NADPH + H+ (R10828, EC 1.3.1.93). Catalysed by very-long-chain enoyl-CoA reductase: tecrb (122771204), tecrl2a (122772526), tecra (122785720).
- UDP-glucose <=> D-Glucose 1-phosphate. UDP-glucose + H2O <=> UMP + D-Glucose 1-phosphate (R00287, EC 3.6.1.9). Catalysed by ectonucleotide pyrophosphatase/phosphodiesterase family member 1/3: 122764771, enpp1 (122784581).
- UDP-glucose <=> D-Glucose 1-phosphate. UTP + D-Glucose 1-phosphate <=> Diphosphate + UDP-glucose (R00289, EC 2.7.7.9). Catalysed by UTP--glucose-1-phosphate uridylyltransferase: 122771074, ugp2b (122782004).
- UDP-glucose <=> Amylose. UDP-glucose + Amylose <=> UDP + Amylose (R00292, EC 2.4.1.11). Catalysed by glycogen synthase: gys2 (122766616), gys1 (122785098); glycogenin: gyg1a (122782569), gyg1b (122782670), gyg2 (122784734).
- D-Fructose <=> D-Fructose 6-phosphate. ATP + D-Fructose <=> ADP + D-Fructose 6-phosphate (R00760, EC 2.7.1.1). Catalysed by hexokinase: 122760946, hk2, 122771882, 122771883, 122780044.
- Sucrose <=> D-Fructose. Sucrose + H2O <=> D-Fructose + D-Glucose (R00801, EC 3.2.1.20). Catalysed by maltase-glucoamylase: si (122773422); lysosomal alpha-glucosidase: 122760668, 122760676, 122760680, gaa2 (122771539), 122785018; neutral alpha-glucosidase C: ganc (122783362).
- (S)-3-Methyl-2-oxopentanoic acid + Enzyme N6-(lipoyl)lysine <=> [Dihydrolipoyllysine-residue (2-methylpropanoyl)transferase] S-(2-methylbutanoyl)dihydrolipoyllysine + CO2 (R04225, EC 1.2.4.4). Catalysed by 2-oxoisovalerate dehydrogenase E1 component subunit alpha: bckdha (122773877); 2-oxoisovalerate dehydrogenase E1 component subunit beta: bckdhb (122774732).
- Enzyme N6-(dihydrolipoyl)lysine + NAD+ <=> Enzyme N6-(lipoyl)lysine + NADH + H+ (R07618, EC 1.8.1.4). Catalysed by dihydrolipoyl dehydrogenase: dldh.

[Other genes on the map]
- pdhx (122776300): dihydrolipoamide dehydrogenase-binding protein of pyruvate dehydrogenase complex [K13997]
- bpnt2 (122771778): Golgi-resident PAP phosphatase [K15759; EC 3.1.3.7]

This pathway is Biosynthesis of secondary metabolites - Solea senegalensis (Senegalese sole).
KEGG pathway ssen01110

[Modules complete in this genome]
- C10-C20 isoprenoid biosynthesis, non-plant eukaryotes (M00367)
- C5 isoprenoid biosynthesis, mevalonate pathway (M00095)
